One subsystem of AGORA2 Ruminococcus bicirculans ERR1022350, a genome-scale metabolic model of Ruminococcus bicirculans ERR1022350, version 2.01: 22 reactions and 20 genes.

reaction | equation | compartment | EC | gene rule | PMID
alcohol dehydrogenase (ethanol) | Ethanol + Nicotinamide adenine dinucleotide <-> Acetaldehyde + proton + Nicotinamide adenine dinucleotide - reduced | cytosol | 1.1.1.1, 1.1.1.71 | ERR1022350.contigs.RAST.CDS.2890 or ERR1022350.contigs.RAST.CDS.137 | -
Aldehyde Dehydrogenase (Acetaldehyde, NAD) | Acetaldehyde + Water + Nicotinamide adenine dinucleotide -> Acetate + 2 proton + Nicotinamide adenine dinucleotide - reduced | cytosol | 1.2.1.3, 1.2.1.5 | ERR1022350.contigs.RAST.CDS.897 | -
Acetyl Coenzyme A Synthetase | Acetate + ATP + Coenzyme A -> Acetyl-CoA + AMP + Diphosphate | cytosol | 6.2.1.1 | - | -
Enolase | D-Glycerate 2-phosphate <-> Water + Phosphoenolpyruvate | cytosol | 4.2.1.11 | ERR1022350.contigs.RAST.CDS.2805 | -
Pyruvate Kinase | ADP + proton + Phosphoenolpyruvate -> ATP + Pyruvate | cytosol | 2.7.1.40 | ERR1022350.contigs.RAST.CDS.2007 | -
Pyruvate,phosphate dikinase. | ATP + hydrogenphosphate + Pyruvate -> AMP + proton + Phosphoenolpyruvate + Diphosphate | cytosol | 2.7.9.1 | ERR1022350.contigs.RAST.CDS.1705 | -
fructose-1-phosphate kinase | ATP + D-Fructose 1-phosphate -> ADP + D-Fructose 1,6-bisphosphate + proton | cytosol | 2.7.1.56 | ERR1022350.contigs.RAST.CDS.2793 and unknown gene | -
Fructose-Bisphosphate Aldolase | D-Fructose 1,6-bisphosphate <-> Dihydroxyacetone phosphate + Glyceraldehyde 3-phosphate | cytosol | 4.1.2.13 | ERR1022350.contigs.RAST.CDS.119 | -
Triose-Phosphate Isomerase | Dihydroxyacetone phosphate <-> Glyceraldehyde 3-phosphate | cytosol | 5.3.1.1 | ERR1022350.contigs.RAST.CDS.2033 | -
Glyceraldehyde-3-Phosphate Dehydrogenase | Glyceraldehyde 3-phosphate + Nicotinamide adenine dinucleotide + hydrogenphosphate <-> 3-Phospho-D-glyceroyl phosphate + proton + Nicotinamide adenine dinucleotide - reduced | cytosol | 1.2.1.12, 1.2.1.59 | ERR1022350.contigs.RAST.CDS.2028 | -
Phosphoglycerate Kinase | 3-Phospho-D-glycerate + ATP <-> 3-Phospho-D-glyceroyl phosphate + ADP | cytosol | 2.7.2.3 | ERR1022350.contigs.RAST.CDS.2035 | -
Fructose-Bisphosphatase | D-Fructose 1,6-bisphosphate + Water -> D-Fructose 6-phosphate + hydrogenphosphate | cytosol | 3.1.3.11 | ERR1022350.contigs.RAST.CDS.2795 | -
beta-D-Glucose 6-phosphate ketol-isomerase | beta-D-glucose 6-phosphate <-> D-Fructose 6-phosphate | cytosol | 5.3.1.9 | ERR1022350.contigs.RAST.CDS.1987 | -
Phosphofructokinase | ATP + D-Fructose 6-phosphate -> ADP + D-Fructose 1,6-bisphosphate + proton | cytosol | 2.7.1.11 | ERR1022350.contigs.RAST.CDS.2462 or ERR1022350.contigs.RAST.CDS.1101 or ERR1022350.contigs.RAST.CDS.2614 | -
Glucose-6-Phosphate Isomerase | D-Glucose 6-phosphate <-> D-Fructose 6-phosphate | cytosol | 5.3.1.9 | ERR1022350.contigs.RAST.CDS.1987 | -
glucose-1-phosphate adenylyltransferase | ATP + D-Glucose 1-phosphate + proton -> ADP alpha-D-glucoside(2-) + Diphosphate | cytosol | 2.7.7.27 | ERR1022350.contigs.RAST.CDS.1923 and ERR1022350.contigs.RAST.CDS.1922 | -
Hexokinase (D-Glucose:ATP) | ATP + D-glucose -> ADP + D-Glucose 6-phosphate + proton | cytosol | 2.7.1.1, 2.7.1.2 | ERR1022350.contigs.RAST.CDS.2435 | -
alpha-D-Glucose 6-phosphate ketol-isomerase | D-Glucose 6-phosphate <-> beta-D-glucose 6-phosphate | cytosol | 5.3.1.9 | ERR1022350.contigs.RAST.CDS.1987 | -
ATPD-glucose 6-phosphotransferase | ATP + beta D-glucose -> ADP + beta-D-glucose 6-phosphate + proton | cytosol | 2.7.1.1 | ERR1022350.contigs.RAST.CDS.2435 | -
Phosphofructokinase | ATP + D-Tagatose 6-phosphate -> ADP + proton + D-Tagatose 1,6-biphosphate | cytosol | 2.7.1.11 | (ERR1022350.contigs.RAST.CDS.2793 and unknown gene) or (ERR1022350.contigs.RAST.CDS.2614 or ERR1022350.contigs.RAST.CDS.1101 or ERR1022350.contigs.RAST.CDS.2462) | -
Phosphoglycerate Mutase | D-Glycerate 2-phosphate <-> 3-Phospho-D-glycerate | cytosol | 5.4.2.1, 5.4.2.11, 5.4.2.12 | ERR1022350.contigs.RAST.CDS.2031 | -
D-Glyceraldehyde:NAD+ Oxidoreductase Ec:1.2.1.3 | D-Glyceraldehyde + Water + Nicotinamide adenine dinucleotide <-> D-glycerate + 2 proton + Nicotinamide adenine dinucleotide - reduced | cytosol | 1.2.1.3 | ERR1022350.contigs.RAST.CDS.897 | -

Subsystem: Glycolysis/gluconeogenesis